Heme synthesis in Escherichia coli 96 0109
Subsystem of AGORA2 Escherichia coli 96 0109, a genome-scale metabolic model of Escherichia coli 96 0109, version 2.01. It holds 9 reactions and 11 genes.

1. Ferrochelatase, Cytosol (FCLTc)
   Fe2+ + Protoporphyrin -> 2 H+ + Protoheme  (cytosol)
   Genes: BE05_RS03645

2. Heme O synthase (HEMEOS), EC 2.5.1.-
   Farnesyl diphosphate + H2O + Protoheme -> Heme O + Diphosphate  (cytosol)
   Genes: BE05_RS03410

3. glutamate-1-semialdehyde aminotransferase (G1SAT), EC 5.4.3.8
   L-Glutamate 1-semialdehyde <-> 5-Amino-4-oxopentanoate  (cytosol)
   Genes: BE05_RS01610

4. Porphobilinogen Synthase (PPBNGS), EC 4.2.1.24
   2 5-Amino-4-oxopentanoate -> 2 H2O + H+ + Porphobilinogen  (cytosol)
   Genes: BE05_RS03085

5. Hydroxymethylbilane Synthase (HMBS), EC 2.5.1.61, 4.3.1.8
   H2O + 4 Porphobilinogen -> Hydroxymethylbilane + 4 Ammonium  (cytosol)
   Genes: BE05_RS25710

6. Uroporphyrinogen-Iii Synthase (UPP3S), EC 4.2.1.75
   Hydroxymethylbilane -> H2O + Uroporphyrinogen III  (cytosol)
   Genes: (WP_000026069.1 or BE05_RS25705) or (WP_001275870.1 or BE05_RS02895)

7. Uroporphyrinogen Decarboxylase (Uroporphyrinogen Iii) (UPPDC1), EC 4.1.1.37
   4 H+ + Uroporphyrinogen III -> 4 CO2 + Coproporphyrinogen III  (cytosol)
   Genes: BE05_RS26750

8. Coproporphyrinogen Oxidase (O2 Required) (CPPPGO), EC 1.3.3.3
   Coproporphyrinogen III + 2 H+ + O2 -> 2 CO2 + 2 H2O + Protoporphyrinogen IX  (cytosol)
   Genes: BE05_RS18110

9. uroporphyrinogen decarboxylase (uroporphyrinogen I) (UPPDC2b), EC 4.1.1.37
   UroporphyrinogenI + 4 H+ -> 4 CO2 + Coproporphyrinogen I  (cytosol)
   Genes: BE05_RS26750